Purine and Pyrimidine Biosynthesis in Zymomonas mobilis subsp. mobilis ZM4 = ATCC 31821
Subsystem of iZM4_478 (danlab-uw/zmRBA), a genome-scale metabolic model of Zymomonas mobilis subsp. mobilis ZM4 = ATCC 31821. It holds 22 reactions and 22 genes.

- L-Aspartate + GTP + IMP => N6-(1,2-Dicarboxyethyl)-AMP + GDP + 2 H+ + Phosphate in the cytoplasm. adenylosuccinate synthase (EC 6.3.4.4), encoded by ZMO1687.
- N6-(1,2-Dicarboxyethyl)-AMP <=> AMP + Fumarate in the cytoplasm. adenylsuccinate lyase (EC 4.3.2.2), encoded by ZMO0662.
- (S)-2-[5-Amino-1-(5-phospho-D-ribosyl)imidazole-4-carboxamido]succinate <=> 5-Amino-1-(5-Phospho-D-ribosyl)imidazole-4-carboxamide + Fumarate in the cytoplasm. adenylosuccinate lyase (EC 4.3.2.2), encoded by ZMO0662.
- 10-Formyltetrahydrofolate + 5-Amino-1-(5-Phospho-D-ribosyl)imidazole-4-carboxamide <=> 5-Formamido-1-(5-phospho-D-ribosyl)imidazole-4-carboxamide + 5,6,7,8-Tetrahydrofolate in the cytoplasm. phosphoribosylaminoimidazolecarboxamide formyltransferase (EC 2.1.2.3), encoded by ZMO0027.
- H2O + IMP <=> 5-Formamido-1-(5-phospho-D-ribosyl)imidazole-4-carboxamide in the cytoplasm. IMP cyclohydrolase (EC 3.5.4.10), encoded by ZMO0027.
- 10-Formyltetrahydrofolate + N1-(5-Phospho-D-ribosyl)glycinamide <=> N2-Formyl-N1-(5-phospho-D-ribosyl)glycinamide + H+ + 5,6,7,8-Tetrahydrofolate in the cytoplasm. phosphoribosylglycinamide formyltransferase (EC 2.1.2.2), encoded by ZMO0708.
- ATP + N2-Formyl-N1-(5-phospho-D-ribosyl)glycinamide + L-Glutamine + H2O => ADP + 2-(Formamido)-N1-(5-phospho-D-ribosyl)acetamidine + L-Glutamate + H+ + Phosphate in the cytoplasm. phosphoribosylformylglycinamidine synthase (EC 6.3.5.3), encoded by ZMO1531 and ZMO1532 and ZMO0820.
- ATP + 2-(Formamido)-N1-(5-phospho-D-ribosyl)acetamidine => ADP + 5-amino-1-(5-phospho-D-ribosyl)imidazole + 2 H+ + Phosphate in the cytoplasm. phosphoribosylaminoimidazole synthase (EC 6.3.3.1), encoded by ZMO0709.
- 5-amino-1-(5-phospho-D-ribosyl)imidazole + ATP + Bicarbonate => 5-phosphoribosyl-5-carboxyaminoimidazole + ADP + H+ + Phosphate in the cytoplasm. phosphoribosylaminoimidazole carboxylase (EC 6.3.4.18), encoded by ZMO1421.
- 5-amino-1-(5-phospho-D-ribosyl)imidazole-4-carboxylate <=> 5-phosphoribosyl-5-carboxyaminoimidazole in the cytoplasm. phosphoribosylaminoimidazole carboxylase (mutase rxn) (EC 5.4.99.18), encoded by ZMO1420.
- (S)-Dihydroorotate + Fumarate => Orotate + Succinate in the cytoplasm. Fumarate dependent DHORD (EC 1.3.98.1), encoded by ZMO0120.
- Orotidine 5'-phosphate + Diphosphate <=> Orotate + 5-Phospho-alpha-D-ribose 1-diphosphate in the cytoplasm. orotate phosphoribosyltransferase (EC 2.4.2.10), encoded by ZMO1707.
- L-Glutamine + H2O + 5-Phospho-alpha-D-ribose 1-diphosphate => L-Glutamate + Diphosphate + 5-Phospho-beta-D-ribosylamine in the cytoplasm. glutamine phosphoribosyldiphosphate amidotransferase (EC 2.4.2.14), encoded by ZMO1557.
- ATP + Glycine + 5-Phospho-beta-D-ribosylamine <=> ADP + N1-(5-Phospho-D-ribosyl)glycinamide + H+ + Phosphate in the cytoplasm. phosphoribosylglycinamide synthase (EC 6.3.4.13), encoded by ZMO0299.
- L-Aspartate + Carbamoyl phosphate => N-Carbamoyl-L-aspartate + H+ + Phosphate in the cytoplasm. aspartate carbamoyltransferase (EC 2.1.3.2), encoded by ZMO0791.
- (S)-Dihydroorotate + H2O <=> N-Carbamoyl-L-aspartate + H+ in the cytoplasm. dihydroorotase (EC 3.5.2.3), encoded by ZMO0792 or ZMO1689.
- ATP + L-Glutamine + H2O + UTP => ADP + CTP + L-Glutamate + 2 H+ + Phosphate in the cytoplasm. CTP synthase (glutamine) (EC 6.3.4.2), encoded by ZMO0462.
- (S)-Dihydroorotate + Ubiquinone-10 => Orotate + Ubiquinol-10 in the cytoplasm. dihydoorotic acid dehydrogenase (quinone10) (EC 1.3.5.2), encoded by ZMO0120.
- H2O + IMP + NAD+ => H+ + NADH + Xanthosine 5'-phosphate in the cytoplasm. IMP dehydrogenase (EC 1.1.1.205), encoded by ZMO1321.
- ATP + L-Glutamine + H2O + Xanthosine 5'-phosphate => AMP + L-Glutamate + GMP + 2 H+ + Diphosphate in the cytoplasm. GMP synthase (EC 6.3.5.2), encoded by ZMO1267.
- H+ + Orotidine 5'-phosphate => CO2 + UMP in the cytoplasm. orotidine-5'-phosphate decarboxylase (EC 4.1.1.23), encoded by ZMO0587.
- 5-amino-1-(5-phospho-D-ribosyl)imidazole-4-carboxylate + L-Aspartate + ATP => (S)-2-[5-Amino-1-(5-phospho-D-ribosyl)imidazole-4-carboxamido]succinate + ADP + H+ + Phosphate in the cytoplasm. phosphoribosylaminoimidazolesuccinocarboxamide synthase (EC 6.3.2.6), encoded by ZMO1052.